# Nitrogen cycle - Marinibacterium anthonyi
KEGG pathway manh01310
Organism: Marinibacterium anthonyi (Prokaryotes > Bacteria > Alphaproteobacteria > Marinibacterium)
Derived from the reference map by orthology, which does not show that the pathway is active here.
Class: Pathway map

This map is essentially the same as map00910 Nitrogen metabolism, but an emphasis here is how chemical compounds are transformed as a biogeochemical cycle and how different microorganisms are involved in specific transformation processes represented by KEGG module M numbers. They include: nitrogen fixation of converting atmospheric nitrogen to ammonia by diazotrophs, such as Rhizobium and Klebsiella, nitrification or oxidation of ammonia to nitrite and nitrate by denitrifying bacteria, such as Nitrosospira, denitrification or reduction of nitrate ultimately to molecular nitrogen by denitrifying bacteria, such as Pseudomonas, dissimilatory nitrate reduction from nitrate to ammonia by many bacteria including Enterobacteria, and annamox or anaerobic ammonium oxidation for conversion of nitrite and ammonium ion directly to molecular nitrogen by certain Planctomycetota. In the nitrogen cycle, eukaryotes are involved only in the energy-consuming assimilatory nitrate reduction. More details of organism groups responsible for each transformation step can be viewed from Taxonomy mapping.

Reactions
- Nitrogen => Ammonia. 16 ATP + Nitrogen + 8 Reduced ferredoxin + 8 H+ + 16 H2O <=> 16 Orthophosphate + 16 ADP + 8 Oxidized ferredoxin + 2 Ammonia + Hydrogen (R05185, EC 1.18.6.1). Catalysed by nitrogenase molybdenum-iron protein alpha chain: nifD_2 (LA6_002253); nitrogenase iron protein NifH: nifH (LA6_002254).
- Nitrite => Ammonia. Ammonia + 3 NAD+ + 2 H2O <=> Nitrite + 3 NADH + 3 H+ (R00787, EC 1.7.1.4). Catalysed by nitrite reductase [NAD(P)H] small subunit: nasE (LA6_000339); nitrite reductase [NAD(P)H] large subunit: nasD (LA6_000340).

Modules complete in this genome
- Assimilatory nitrate reduction, nitrate => ammonia (M00531)
